NP_bin_63_pep (JianfengLiu1/Biohydrogen_GEMs_iMeta): Threonine and Lysine Metabolism
Organism: an organism or community that the file does not name
11 reactions and 8 genes.
The model file names no subsystems; reactions are grouped by the subsystem or pathway that their identifiers have in BiGG, VMH, KEGG or MetaCyc, so a group may be only a fragment of its pathway.

reaction | equation | compartment | EC | gene rule | PMID
ASPK: Aspartate kinase | L-Aspartate + ATP <=> 4-Phospho-L-aspartate + ADP | cytosol | 2.7.2.4 | - | -
ASAD: Aspartate-semialdehyde dehydrogenase | L-Aspartate 4-semialdehyde + NADP+ + Phosphate <=> 4-Phospho-L-aspartate + H+ + NADPH | cytosol | 1.2.1.11 | NP_bin_63_GM000298 | -
HSDy: Homoserine dehydrogenase (NADPH) | L-Homoserine + NADP+ <=> L-Aspartate 4-semialdehyde + H+ + NADPH | cytosol | 1.1.1.3 | NP_bin_63_GM000805 or NP_bin_63_GM000848 | -
DHDPS: Dihydrodipicolinate synthase | L-Aspartate 4-semialdehyde + Pyruvate => 2,3-Dihydrodipicolinate + 2 H2O + H+ | cytosol | - | NP_bin_63_GM000300 | -
DHDPRy: Dihydrodipicolinate reductase (NADPH) | 2,3-Dihydrodipicolinate + H+ + NADPH => NADP+ + 2,3,4,5-Tetrahydrodipicolinate | cytosol | 1.3.1.26 | NP_bin_63_GM000299 | -
THDPS: Tetrahydrodipicolinate succinylase | H2O + Succinyl-CoA + 2,3,4,5-Tetrahydrodipicolinate => CoA + N-Succinyl-2-L-amino-6-oxoheptanedioate | cytosol | 2.3.1.117 | - | -
SDPTA: Succinyldiaminopimelate transaminase | 2-Oxoglutarate + N-Succinyl-LL-2,6-diaminoheptanedioate <=> L-Glutamate + N-Succinyl-2-L-amino-6-oxoheptanedioate | cytosol | 2.6.1.17 | - | -
SDPDS: Succinyl-diaminopimelate desuccinylase | H2O + N-Succinyl-LL-2,6-diaminoheptanedioate => LL-2,6-Diaminoheptanedioate + Succinate | cytosol | 3.5.1.18 | - | -
DAPE: Diaminopimelate epimerase | LL-2,6-Diaminoheptanedioate <=> Meso-2,6-Diaminoheptanedioate | cytosol | 5.1.1.7 | NP_bin_63_GM001317 | -
DAPDC: Diaminopimelate decarboxylase | Meso-2,6-Diaminoheptanedioate + H+ => CO2 + L-Lysine | cytosol | 4.1.1.20 | NP_bin_63_GM001316 | -
THRS: Threonine synthase | H2O + O-Phospho-L-homoserine => Phosphate + L-Threonine | cytosol | 4.2.3.1 | NP_bin_63_GM000834 | -